blankName (saracardoso/Metabolic_Models): Glycolysis / Gluconeogenesis
Organism: Homo sapiens
40 reactions and 81 genes.

1. MAR03905, EC 1.1.1.1, 1.1.1.71
   ethanol + NAD+ → acetaldehyde + H+ + NADH  (cytosol)
   Genes: ADHFE1 or ADH6 or PTGR3 or ADH1A or ADH7 or ADH1B or ADH5 or ADH4 or ADH1C
   Evidence: PMID 10868354, 12491384, 12818203, 14674758, 15289102, 15299346, 15327949, 15682493, 15713978 Closed in the default model.

2. MAR04283, EC 1.2.1.5
   acetaldehyde + H2O + NADP+ → acetate + 2 H+ + NADPH  (cytosol)
   Genes: ALDH3B1 or ALDH3A1 or ALDH3B2 or ALDH1A3
   Evidence: PMID 16411662, 2060039, 7779080, 8155713, 8605195, 9228057 Closed in the default model.

3. MAR04097, EC 6.2.1.1
   acetate + ATP + CoA → acetyl-CoA + AMP + PPi  (cytosol)
   Genes: ACSS2
   Evidence: PMID 10843999, 11150295, 2884217, 4737256, 5995 Closed in the default model.

4. MAR04133, EC 6.2.1.1
   acetate + ATP + H+ → acetyl adenylate + PPi  (cytosol)
   Genes: ACSS2
   Evidence: PMID 10843999, 14086739, 238571, 2901103 Closed in the default model.

5. MAR04108, EC 6.2.1.1
   acetyl adenylate + CoA → acetyl-CoA + AMP + H+  (cytosol)
   Genes: ACSS2
   Evidence: PMID 10843999, 14086739, 238571, 2901103 Closed in the default model.

6. MAR03907, EC 1.1.1.2
   ethanol + NADP+ → acetaldehyde + H+ + NADPH  (cytosol)
   Genes: AKR1A1

7. MAR04137, EC 1.2.4.1, 2.3.1.12, 1.8.1.4, 1.2.1.51
   CoA + NAD+ + pyruvate → acetyl-CoA + CO2 + NADH  (mitochondria)
   Genes: DLD and PDHX and (PDHA1 or PDHA2) and DLAT and PDHB
   Evidence: PMID 11079566, 2643922, 8548923, 2249846

8. MAR04281, EC 1.1.1.27
   H+ + NADH + pyruvate ⇌ L-lactate + NAD+  (peroxisome)
   Genes: LDHB or LDHA or UEVLD or LDHC or LDHAL6A or LDHAL6B
   Evidence: PMID 12042361, 17045662, 7449128, 9927705

9. MAR08357, EC 1.2.1.3
   acetaldehyde + H2O + NAD+ → acetate + 2 H+ + NADH  (mitochondria)
   Genes: ALDH3A2 or ALDH2 or ALDH1B1 or ALDH9A1 or ALDH7A1 Closed in the default model.

10. MAR04099, EC 6.2.1.1
   acetate + ATP + CoA → acetyl-CoA + AMP + PPi  (mitochondria)
   Genes: ACSS3 or ACSS1
   Evidence: PMID 10843999, 11150295, 2884217, 4737256, 5995 Closed in the default model.

11. MAR04360, EC 1.2.1.49
   H2O + methylglyoxal + NADP+ → 2 H+ + NADPH + pyruvate  (cytosol)
   Genes: PTGR3
   Evidence: PMID 20958, 4383524, 4391087, 6014, 7107625, 7107626, 7144586, 7763257, 7993370

12. MAR04388, EC 1.1.1.27
   H+ + NADH + pyruvate ⇌ L-lactate + NAD+  (cytosol)
   Genes: LDHB or LDHA or UEVLD or LDHC or LDHAL6A or LDHAL6B
   Evidence: PMID 12042361, 17045662, 7449128, 9927705

13. MAR04363, EC 4.2.1.11
   2-phospho-D-glycerate ⇌ H2O + PEP  (cytosol)
   Genes: ENO1 or ENO3 or ENO2
   Evidence: PMID 3536714, 7357031

14. MAR04358, EC 2.7.1.40
   ADP + H+ + PEP → ATP + pyruvate  (cytosol)
   Genes: PKM or TMEM54 or PKLR or HCN3
   Evidence: PMID 1009117, 7154942 Closed in the default model.

15. MAR04365, EC 5.4.2.11
   2-phospho-D-glycerate ⇌ 3-phospho-D-glycerate  (cytosol)
   Genes: PGAM2 or PGAM1 or BPGM or PGAM4
   Evidence: PMID 2840859, 6322090, 9688259

16. MAR04368, EC 2.7.2.3
   1,3-bisphospho-D-glycerate + ADP ⇌ 3-phospho-D-glycerate + ATP  (cytosol)
   Genes: CRISP3 or PGK1 or MIA3 or PGK2
   Evidence: PMID 367367, 4203909

17. MAR04370, EC 3.6.1.7
   1,3-bisphospho-D-glycerate + H2O → 3-phospho-D-glycerate + H+ + Pi  (cytosol)
   Genes: ACYP1 or ACYP2

18. MAR04371, EC 5.4.2.1, 5.4.2.4
   1,3-bisphospho-D-glycerate → 2,3-bisphospho-D-glycerate + H+  (cytosol)
   Genes: PGAM2 or PGAM1 or BPGM or PGAM4

19. MAR04372, EC 3.1.3.13
   2,3-bisphospho-D-glycerate + H2O → 3-phospho-D-glycerate + Pi  (cytosol)
   Genes: BPGM Closed in the default model.

20. MAR04373, EC 1.2.1.12
   1,3-bisphospho-D-glycerate + H+ + NADH ⇌ GAP + NAD+ + Pi  (cytosol)
   Genes: GAPDHS or GAPDH
   Evidence: PMID 12027953, 14993695, 3370218, 7144574

21. MAR04375, EC 4.1.2.13
   DHAP + GAP ⇌ fructose-1,6-bisphosphate  (cytosol)
   Genes: ALDOC or ALDOB or ALDOA or LOC112694756
   Evidence: PMID 10641038, 10797566, 12417303, 12676688, 1392515, 2752067

22. MAR04377, EC 3.1.3.11
   fructose-1,6-bisphosphate + H2O → fructose-6-phosphate + Pi  (cytosol)
   Genes: FBP2 or FBP1
   Evidence: PMID 15295071, 214743, 3032541 Closed in the default model.

23. MAR04379, EC 2.7.1.11
   ATP + fructose-6-phosphate → ADP + fructose-1,6-bisphosphate + H+  (cytosol)
   Genes: PFKP or PFKL or PFKM
   Evidence: PMID 12049998, 5667967 Closed in the default model.

24. MAR04301, EC 2.7.1.11
   fructose-6-phosphate + UTP → fructose-1,6-bisphosphate + H+ + UDP  (cytosol)
   Genes: PFKP or PFKL or PFKM or CFAP410
   Evidence: PMID 11945275, 4276999 Closed in the default model.

25. MAR04381, EC 5.3.1.9
   fructose-6-phosphate ⇌ glucose-6-phosphate  (cytosol)
   Genes: GPI
   Evidence: PMID 2272676, 2843500

26. MAR07748, EC 5.3.1.9
   beta-D-glucose-6-phosphate ⇌ glucose-6-phosphate  (cytosol)
   Genes: GPI

27. MAR07749, EC 5.3.1.9
   beta-D-glucose-6-phosphate ⇌ fructose-6-phosphate  (cytosol)
   Genes: GPI

28. MAR04391, EC 5.3.1.1
   DHAP ⇌ GAP  (cytosol)
   Genes: TPI1
   Evidence: PMID 1168838, 15262334, 15522269, 1959537, 2339591

29. MAR04396, EC 5.4.2.2, 5.4.2.5, 5.4.2.6, 5.2.2.2
   glucose-1-phosphate → glucose-6-phosphate  (cytosol)
   Genes: PGM1 or PGM5 or PGM2
   Evidence: PMID 600270 Closed in the default model.

30. MAR04521, EC 3.1.3.9
   glucose-6-phosphate + H2O → glucose + Pi  (endoplasmic reticulum)
   Genes: G6PC1 or G6PC3 or G6PC2
   Evidence: PMID 12101013, 12485600, 1662952, 6291517, 6321405, 6935637 Closed in the default model.

31. MAR06410, EC 1.2.4.1
   H+ + lipoamide + pyruvate → CO2 + S-acetyldihydrolipoamide  (mitochondria)
   Genes: (PDHA1 and PDHB) or (PDHA2 and PDHB)
   Evidence: PMID 18032470, 2323578, 2748588

32. MAR06412, EC 2.3.1.12
   CoA + S-acetyldihydrolipoamide → acetyl-CoA + dihydrolipoamide  (mitochondria)
   Genes: (DLD and PDHA1 and DLAT and PDHB) or (DLD and DLAT and PDHA2 and PDHB)
   Evidence: PMID 12108679, 14741190

33. MAR07745, EC 5.1.3.3
   beta-D-glucose ⇌ glucose  (cytosol)
   Genes: GALM

34. MAR04394, EC 2.7.1.1, 2.7.1.2, 2.7.1.147
   ATP + glucose → ADP + glucose-6-phosphate + H+  (cytosol)
   Genes: GCK or HKDC1 or HK1 or ADPGK or HK2 or HK3
   Evidence: PMID 16906315, 7061426, 7150652, 8717435 Closed in the default model.

35. MAR07746, EC 2.7.1.1, 2.7.1.2
   ATP + beta-D-glucose → ADP + beta-D-glucose-6-phosphate + H+  (cytosol)
   Genes: GCK or HKDC1 or HK1 or HK2 or HK3 Closed in the default model.

36. MAR07747, EC 2.7.1.147
   ADP + beta-D-glucose → AMP + beta-D-glucose-6-phosphate + H+  (cytosol)
   Genes: ADPGK

37. MAR08360, EC 1.11.1.6
   ethanol + H2O2 → acetaldehyde + 2 H2O  (peroxisome)
   Genes: CAT

38. MAR08757
   ethanol + H+ + NADPH + O2 → acetaldehyde + 2 H2O + NADP+  (cytosol)
   Genes: CYP2E1 Closed in the default model.

39. Glycerol-3-Phosphate Dehydrogenase (FAD), Mitochondrial, EC 1.1.99.5
   FAD [mitochondria] + sn-glycerol-3-phosphate [cytosol] → DHAP [cytosol] + FADH2 [mitochondria]
   Genes: GPD2
   Evidence: PMID 11385633, 8549872

40. MAR04355, EC 4.1.2.13
   DHAP + erythrose-4-phosphate → sedoheptulose-1,7-bisphosphate  (cytosol)
   Genes: ALDOC or ALDOB or ALDOA or LOC112694756
   Evidence: PMID 10214945, 2198022, 4052378, 4084320, 6952783 Closed in the default model.